MegaModel for ASV00058 from 10 GCFs (ModelSEED/ProjectNotebooks): Tyrosine, Tryptophan, and Phenylalanine Metabolism
Organism: Limosilactobacillus reuteri MM2-3
3 reactions and 6 genes.
The model file names no subsystems; reactions are grouped by the subsystem or pathway that their identifiers have in BiGG, VMH, KEGG or MetaCyc, so a group may be only a fragment of its pathway.

reaction | equation | compartment | EC | gene rule | PMID
amidase | 2-Phenylacetamide + H2O => phenylacetate + Ammonium | cytosol | 3.5.1.4 | 585517.3.peg.1001 | -
Phenylalanine Transaminase | 2-Oxoglutarate + L-phenylalanine <=> keto-phenylpyruvate + L-glutamate | cytosol | 2.6.1.1, 2.6.1.42, 2.6.1.5, 2.6.1.57, 2.6.1.58, 2.6.1.9 | 491077.3.1274_18.peg or 491077.3.302_18.peg or 491077.3.457_21.peg or 491077.3.478_21.peg or 491077.3.979_21.peg | -
Tyrosine Transaminase | 2-Oxoglutarate + L-tyrosine <=> 3-(4-hydroxyphenyl)pyruvate + L-glutamate | cytosol | 2.6.1.1, 2.6.1.5, 2.6.1.57, 2.6.1.9 | 491077.3.1274_18.peg or 491077.3.302_18.peg or 491077.3.457_21.peg or 491077.3.478_21.peg or 491077.3.979_21.peg | -

Genes: 585517.3.peg.1001, 491077.3.1274_18.peg, 491077.3.302_18.peg, 491077.3.457_21.peg, 491077.3.478_21.peg, 491077.3.979_21.peg